SRR22360838_bin.1 (ParkinsonLab/Chicken_microbiome): Bifidobacterium shunt
Organism: an organism or community that the file does not name
18 reactions and 7 genes.

1. ATP:acetate phosphotransferase, EC 2.7.2.1
   ATP + Acetate ⇌ ADP + Acetylphosphate  (cytosol)
   Genes: k141_20847_1497_307
   KEGG R00315; MetaNetX MNXR95269

2. 2-phospho-D-glycerate hydro-lyase (phosphoenolpyruvate-forming), EC 4.2.1.11
   2-Phospho-D-glycerate ⇌ H2O + Phosphoenolpyruvate  (cytosol)
   Genes: k141_3745_3420_4712
   KEGG R00658; MetaNetX MNXR97932

3. ATP:pyruvate 2-O-phosphotransferase, EC 2.7.1.40
   ADP + H+ + Phosphoenolpyruvate → ATP + Pyruvate  (cytosol)
   Genes: k141_9199_6580_7998
   KEGG R00200; MetaNetX MNXR103371

4. GTP:pyruvate 2-O-phosphotransferase, EC 2.7.1.40
   H+ + Phosphoenolpyruvate + GDP → Pyruvate + GTP  (cytosol)
   Genes: k141_9199_6580_7998
   KEGG R00430; MetaNetX MNXR100460

5. CTP:pyruvate 2-O-phosphotransferase, EC 2.7.1.40
   H+ + Phosphoenolpyruvate + CDP → Pyruvate + CTP  (cytosol)
   Genes: k141_9199_6580_7998
   KEGG R00572; MetaNetX MNXR103373

6. UTP:pyruvate 2-O-phosphotransferase, EC 2.7.1.40
   H+ + UDP + Phosphoenolpyruvate → Pyruvate + UTP  (cytosol)
   Genes: k141_9199_6580_7998
   KEGG R00659; MetaNetX MNXR103372

7. ITP:pyruvate 2-O-phosphotransferase, EC 2.7.1.40
   H+ + Phosphoenolpyruvate + IDP → Pyruvate + ITP  (cytosol)
   Genes: k141_9199_6580_7998
   KEGG R00724; MetaNetX MNXR103374

8. dATP:pyruvate 2-O-phosphotransferase, EC 2.7.1.40
   H+ + Phosphoenolpyruvate + dADP → Pyruvate + dATP  (cytosol)
   Genes: k141_9199_6580_7998
   KEGG R01138; MetaNetX MNXR97145

9. dGTP:pyruvate 2-O-phosphotransferase, EC 2.7.1.40
   H+ + Phosphoenolpyruvate + dGDP → Pyruvate + dGTP  (cytosol)
   Genes: k141_9199_6580_7998
   KEGG R01858; MetaNetX MNXR95613

10. NTP:pyruvate O2-phosphotransferase, EC 2.7.1.40
   H+ + Phosphoenolpyruvate + NDP → Pyruvate + NTP  (cytosol)
   Genes: k141_9199_6580_7998
   KEGG R02320; MetaNetX MNXR107441

11. D-glucose-6-phosphate aldose-ketose-isomerase, EC 5.3.1.9
   D-glucose-6-phosphate ⇌ D-fructose-6-phosphate  (cytosol)
   Genes: k141_17483_8250_6913
   KEGG R00771; MetaNetX MNXR106678

12. beta-D-Glucose 6-phosphate ketol-isomerase, EC 5.3.1.9
   beta-D-Glucose 6-phosphate ⇌ D-fructose-6-phosphate  (cytosol)
   Genes: k141_17483_8250_6913

13. D-Glyceraldehyde-3-phosphate:NAD+ oxidoreductase(phosphorylating), EC 1.2.1.12
   NAD + Phosphate + Glyceraldehyde3-phosphate ⇌ H+ + NADH + 1,3-Bisphospho-D-glycerate  (cytosol)
   Genes: k141_17926_315_1313
   KEGG R01061; MetaNetX MNXR100040

14. ATP:3-phospho-D-glycerate 1-phosphotransferase, EC 2.7.2.3
   ATP + 3-Phosphoglycerate ⇌ ADP + 1,3-Bisphospho-D-glycerate  (cytosol)
   Genes: k141_3745_3_1070
   KEGG R01512; MetaNetX MNXR102538

15. 2-Phospho-D-glycerate 2,3-phosphomutase, EC 5.4.2.12
   2-Phospho-D-glycerate ⇌ 3-Phosphoglycerate  (cytosol)
   Genes: k141_3745_1849_3369
   KEGG R01518; MetaNetX MNXR102547

16. alpha-D-Glucose 6-phosphate ketol-isomerase, EC 5.3.1.9
   D-glucose-6-phosphate ⇌ beta-D-Glucose 6-phosphate  (cytosol)
   Genes: k141_17483_8250_6913

17. 3-Phospho-D-erythronate hydro-lyase, EC 4.2.1.11
   3-Phospho-D-erythronate ⇌ H2O + Phosphoenol-4-deoxy-3-tetrulosonate  (cytosol)
   Genes: k141_3745_3420_4712
   KEGG R04206; MetaNetX MNXR108733

18. alpha-D-Glucose 6-phosphate ketol-isomerase, EC 5.3.1.9
   6-O-phosphonato-alpha-D-glucopyranose ⇌ 6-O-phosphonato-beta-D-fructofuranose  (cytosol)
   Genes: k141_17483_8250_6913